One subsystem of iCN718 strain model 470.771, a genome-scale metabolic model of Acinetobacter baumannii strain 470.771: 11 reactions and 11 genes.

1. Phosphopentomutase 2 (deoxyribose), EC 5.4.2.7
   2-Deoxy-D-ribose 1-phosphate ⇌ 2-Deoxy-D-ribose 5-phosphate  (cytosol)

2. Deoxyribose-phosphate aldolase, EC 4.1.2.4
   2-Deoxy-D-ribose 5-phosphate → Acetaldehyde + Glyceraldehyde 3-phosphate  (cytosol)

3. Transketolase, EC 2.2.1.1
   Alpha-D-Ribose 5-phosphate + D-Xylulose 5-phosphate ⇌ Glyceraldehyde 3-phosphate + Sedoheptulose 7-phosphate  (cytosol)
   Genes: ABAYE2116 or (ABAYE2823 and ABAYE2824)

4. Transketolase, EC 2.2.1.1
   D-Erythrose 4-phosphate + D-Xylulose 5-phosphate ⇌ D-Fructose 6-phosphate + Glyceraldehyde 3-phosphate  (cytosol)
   Genes: ABAYE2116 or (ABAYE2823 and ABAYE2824)

5. Transaldolase, EC 2.2.1.2
   Glyceraldehyde 3-phosphate + Sedoheptulose 7-phosphate ⇌ D-Erythrose 4-phosphate + D-Fructose 6-phosphate  (cytosol)
   Genes: ABAYE1510

6. Gluconokinase, EC 2.7.1.12
   ATP C10H12N5O13P3 + D-Gluconate → 6-Phospho-D-gluconate + ADP C10H12N5O10P2 + H+  (cytosol)
   Genes: ABAYE3278

7. 6-phosphogluconate dehydratase, EC 4.2.1.12
   6-Phospho-D-gluconate → 2-Dehydro-3-deoxy-D-gluconate 6-phosphate + H2O  (cytosol)
   Genes: ABAYE3281

8. 2-dehydro-3-deoxy-phosphogluconate aldolase, EC 4.1.2.14, 4.1.2.55
   2-Dehydro-3-deoxy-D-gluconate 6-phosphate → Glyceraldehyde 3-phosphate + Pyruvate  (cytosol)
   Genes: ABAYE3280

9. Phosphopentomutase, EC 5.4.2, 5.4.2.2, 5.4.2.7
   Alpha-D-Ribose 1-phosphate ⇌ Alpha-D-Ribose 5-phosphate  (cytosol)
   Genes: ABAYE2928 or ABAYE3800

10. Ribose-5-phosphate isomerase, EC 5.3.1.6
   Alpha-D-Ribose 5-phosphate ⇌ D-Ribulose 5-phosphate  (cytosol)
   Genes: ABAYE1650

11. Ribulose 5-phosphate 3-epimerase, EC 5.1.3.1
   D-Ribulose 5-phosphate ⇌ D-Xylulose 5-phosphate  (cytosol)
   Genes: ABAYE3114

Subsystem: Pentose phosphate pathway